A KEGG organism pathway
Organism: Poseidonibacter parvus (Prokaryotes > Bacteria > Campylobacterota > Poseidonibacter) (part 4 of 6)
The steps and any description are KEGG's general ones. This genome's genes are matched to them by orthology.

[Reaction sequence 52 (genes listed for only part of it)]
4. 1-Deoxy-D-xylulose 5-phosphate + Iminoglycine + Thiocarboxy-[sulfur-carrier protein] <=> 2-[(2R,5Z)-2-Carboxy-4-methylthiazol-5(2H)-ylidene]ethyl phosphate. 1-Deoxy-D-xylulose 5-phosphate + Iminoglycine + Thiocarboxy-[sulfur-carrier protein] <=> 2-[(2R,5Z)-2-Carboxy-4-methylthiazol-5(2H)-ylidene]ethyl phosphate + Sulfur-carrier protein + 2 H2O (R10247, EC 2.8.1.10). Catalysed by thiazole synthase: LPB137_13850.
5. 2-[(2R,5Z)-2-Carboxy-4-methylthiazol-5(2H)-ylidene]ethyl phosphate <=> 2-(2-Carboxy-4-methylthiazol-5-yl)ethyl phosphate. Reaction R09977. No gene is listed for this step.
6. New starting compound: Aminoimidazole ribotide <=> 4-Amino-2-methyl-5-(phosphooxymethyl)pyrimidine. Aminoimidazole ribotide + S-Adenosyl-L-methionine <=> 4-Amino-2-methyl-5-(phosphooxymethyl)pyrimidine + 5'-Deoxyadenosine + L-Methionine + Formate + CO (R03472, EC 4.1.99.17). Catalysed by phosphomethylpyrimidine synthase: LPB137_13865.
7. 4-Amino-2-methyl-5-(phosphooxymethyl)pyrimidine <=> 4-Amino-5-hydroxymethyl-2-methylpyrimidine diphosphate. Reaction R04509 (LPB137_06030), as in step 3 of reaction sequence 34.
8. 4-Amino-5-hydroxymethyl-2-methylpyrimidine diphosphate + 2-(2-Carboxy-4-methylthiazol-5-yl)ethyl phosphate <=> Thiamin monophosphate. 4-Amino-5-hydroxymethyl-2-methylpyrimidine diphosphate + 2-(2-Carboxy-4-methylthiazol-5-yl)ethyl phosphate <=> Thiamin monophosphate + Diphosphate + CO2 (R10712, EC 2.5.1.3). Catalysed by thiamine-phosphate pyrophosphorylase: LPB137_06025, LPB137_13845.
9. Thiamin monophosphate <=> Thiamin diphosphate. ATP + Thiamin monophosphate <=> ADP + Thiamin diphosphate (R00617, EC 2.7.4.16). Catalysed by thiamine-monophosphate kinase: LPB137_04460.

[Reaction sequence 53]
1. L-Glutamine <=> Carbamoyl phosphate. 2 ATP + L-Glutamine + HCO3- + H2O <=> 2 ADP + Orthophosphate + L-Glutamate + Carbamoyl phosphate (R00575, EC 6.3.5.5). Catalysed by carbamoyl-phosphate synthase large subunit: carB (LPB137_06680); carbamoyl-phosphate synthase small subunit: LPB137_00785.
2. Carbamoyl phosphate <=> N-Carbamoyl-L-aspartate. Carbamoyl phosphate + L-Aspartate <=> Orthophosphate + N-Carbamoyl-L-aspartate (R01397, EC 2.1.3.2). Catalysed by aspartate carbamoyltransferase catalytic subunit: LPB137_12340.
3. N-Carbamoyl-L-aspartate <=> (S)-Dihydroorotate. (S)-Dihydroorotate + H2O <=> N-Carbamoyl-L-aspartate (R01993, EC 3.5.2.3). Catalysed by dihydroorotase: LPB137_12675.
4. (S)-Dihydroorotate <=> Orotate. (S)-Dihydroorotate + Quinone <=> Orotate + Hydroquinone (R01868, EC 1.3.5.2). Catalysed by dihydroorotate dehydrogenase: LPB137_09475.
5. Orotate + 5-Phospho-alpha-D-ribose 1-diphosphate <=> Orotidine 5'-phosphate. Orotidine 5'-phosphate + Diphosphate <=> Orotate + 5-Phospho-alpha-D-ribose 1-diphosphate (R01870, EC 2.4.2.10). Catalysed by orotate phosphoribosyltransferase: LPB137_13710.
6. Orotidine 5'-phosphate <=> UMP. Orotidine 5'-phosphate <=> UMP + CO2 (R00965, EC 4.1.1.23). Catalysed by orotidine-5'-phosphate decarboxylase: LPB137_10120.

[Reaction sequence 54 (genes listed for only part of it)]
1. UDP <=> dUDP. Reaction R02018 (LPB137_00060, LPB137_00065), as in step 7 of reaction sequence 7.
2. dUDP <=> dUTP. Reaction R02331 (LPB137_12285), as in step 8 of reaction sequence 7.
3. dUTP <=> dUMP. Reaction R02100. No gene is listed for this step.
4. dUMP <=> dTMP. dUMP + 5,10-Methylenetetrahydrofolate <=> Dihydrofolate + dTMP (R02101, EC 2.1.1.45). Catalysed by thymidylate synthase: LPB137_12200.
5. dTMP <=> dTDP. ATP + dTMP <=> ADP + dTDP (R02094, EC 2.7.4.9). Catalysed by dTMP kinase: LPB137_08900.
6. dTDP <=> dTTP. ATP + dTDP <=> ADP + dTTP (R02093, EC 2.7.4.6). Catalysed by nucleoside-diphosphate kinase: LPB137_12285.

[Reaction sequence 55 (genes listed for only part of it)]
1. L-Aspartate <=> Iminoaspartate. L-Aspartate + Oxygen <=> Iminoaspartate + Hydrogen peroxide (R00481, EC 1.4.3.16). Catalysed by L-aspartate oxidase: LPB137_09290.
2. Iminoaspartate <=> Quinolinate. Quinolinate + 2 H2O + Orthophosphate <=> Iminoaspartate + Glycerone phosphate (R04292, EC 2.5.1.72). Catalysed by quinolinate synthase: LPB137_01875.
3. Quinolinate <=> Nicotinate D-ribonucleotide. Nicotinate D-ribonucleotide + Diphosphate + CO2 <=> Quinolinate + 5-Phospho-alpha-D-ribose 1-diphosphate (R03348, EC 2.4.2.19). Catalysed by nicotinate-nucleotide pyrophosphorylase (carboxylating): LPB137_01880.
4. Nicotinate D-ribonucleotide <=> Deamino-NAD+. Reaction R03005. No gene is listed for this step.
5. Deamino-NAD+ <=> NAD+. ATP + Deamino-NAD+ + Ammonia <=> AMP + Diphosphate + NAD+ (R00189, EC 6.3.1.5). Catalysed by NAD+ synthase: LPB137_08150.

[Reaction sequence 56 (genes listed for only part of it)]
1. D-Erythrose 4-phosphate <=> 4-Phospho-D-erythronate. Reaction R01825. No gene is listed for this step.
2. 4-Phospho-D-erythronate <=> 2-Oxo-3-hydroxy-4-phosphobutanoate. Reaction R04210. No gene is listed for this step.
3. 2-Oxo-3-hydroxy-4-phosphobutanoate <=> O-Phospho-4-hydroxy-L-threonine. Reaction R05085. No gene is listed for this step.
4. O-Phospho-4-hydroxy-L-threonine <=> 2-Amino-3-oxo-4-phosphonooxybutyrate. O-Phospho-4-hydroxy-L-threonine + NAD+ <=> 2-Amino-3-oxo-4-phosphonooxybutyrate + NADH + H+ (R05681, EC 1.1.1.262). Catalysed by 4-hydroxythreonine-4-phosphate dehydrogenase: LPB137_04260.
5. 2-Amino-3-oxo-4-phosphonooxybutyrate <=> 3-Amino-2-oxopropyl phosphate. 2-Amino-3-oxo-4-phosphonooxybutyrate <=> 3-Amino-2-oxopropyl phosphate + CO2 (R07406, EC 1.1.1.262). Catalysed by 4-hydroxythreonine-4-phosphate dehydrogenase: LPB137_04260.
6. 3-Amino-2-oxopropyl phosphate <=> Pyridoxine phosphate. 3-Amino-2-oxopropyl phosphate + 1-Deoxy-D-xylulose 5-phosphate <=> Pyridoxine phosphate + Orthophosphate + 2 H2O (R05838, EC 2.6.99.2). Catalysed by pyridoxine 5-phosphate synthase: LPB137_04265.
7. Pyridoxine phosphate <=> Pyridoxal phosphate. Pyridoxine phosphate + Oxygen <=> Hydrogen peroxide + Pyridoxal phosphate (R00278, EC 1.4.3.5). Catalysed by pyridoxamine 5'-phosphate oxidase: LPB137_05475.

[Reaction sequence 57 (genes listed for only part of it)]
1. AMP <=> IMP. Reaction R00181. No gene is listed for this step.
2. IMP <=> Inosine. IMP + H2O <=> Inosine + Orthophosphate (R01126, EC 3.1.3.5). Catalysed by 5'-nucleotidase: LPB137_10640; 5'/3'-nucleotidase: LPB137_13635.
3. From the substrate of step 1: AMP <=> Adenosine. AMP + H2O <=> Adenosine + Orthophosphate (R00183, EC 3.1.3.5). Catalysed by 5'-nucleotidase: LPB137_10640; 5'/3'-nucleotidase: LPB137_13635.
4. Adenosine <=> Inosine. Adenosine + H2O <=> Inosine + Ammonia (R01560, EC 3.5.4.4). Catalysed by purine-nucleoside/S-methyl-5'-thioadenosine phosphorylase / adenosine deaminase: LPB137_08090.
5. Inosine <=> Hypoxanthine. Inosine + Orthophosphate <=> Hypoxanthine + alpha-D-Ribose 1-phosphate (R01863, EC 2.4.2.1). Catalysed by purine-nucleoside/S-methyl-5'-thioadenosine phosphorylase / adenosine deaminase: LPB137_08090; purine/pyrimidine-nucleoside phosphorylase: LPB137_04445, LPB137_06485.
6. Hypoxanthine <=> Xanthine. Reaction R01768 or R01769. No gene is listed for this step.
7. Xanthine <=> Urate. Reaction R02103 or R02107. No gene is listed for this step.

[Reaction sequence 58]
1. Chorismate <=> Prephenate (R01715, EC 5.4.99.5). Catalysed by chorismate mutase / prephenate dehydratase: LPB137_01650.
2. Prephenate <=> 3-(4-Hydroxyphenyl)pyruvate. Prephenate + NAD+ <=> 3-(4-Hydroxyphenyl)pyruvate + CO2 + NADH + H+ (R01728, EC 1.3.1.12). Catalysed by prephenate dehydrogenase: LPB137_07390.
3. 3-(4-Hydroxyphenyl)pyruvate <=> L-Tyrosine. L-Tyrosine + 2-Oxoglutarate <=> 3-(4-Hydroxyphenyl)pyruvate + L-Glutamate (R00734, EC 2.6.1.1, 2.6.1.9). Catalysed by aspartate aminotransferase: LPB137_09305; histidinol-phosphate aminotransferase: LPB137_01655.

[Reaction sequence 59]
1. Dimethylallyl diphosphate + Isopentenyl diphosphate <=> Geranyl diphosphate. Dimethylallyl diphosphate + Isopentenyl diphosphate <=> Diphosphate + Geranyl diphosphate (R01658, EC 2.5.1.1). Catalysed by geranylgeranyl diphosphate synthase, type II: LPB137_03060.
2. Geranyl diphosphate + Isopentenyl diphosphate <=> trans,trans-Farnesyl diphosphate. Geranyl diphosphate + Isopentenyl diphosphate <=> Diphosphate + trans,trans-Farnesyl diphosphate (R02003, EC 2.5.1.10). Catalysed by geranylgeranyl diphosphate synthase, type II: LPB137_03060.
3. trans,trans-Farnesyl diphosphate + Isopentenyl diphosphate <=> Geranylgeranyl diphosphate. trans,trans-Farnesyl diphosphate + Isopentenyl diphosphate <=> Diphosphate + Geranylgeranyl diphosphate (R02061, EC 2.5.1.29). Catalysed by geranylgeranyl diphosphate synthase, type II: LPB137_03060.

[Reaction sequence 60 (genes listed for only part of it)]
1. Pyruvate <=> (R)-2-Methylmalate. Reaction R07399. No gene is listed for this step.
2. (R)-2-Methylmalate <=> 2-Methylmaleate. (R)-2-Methylmalate <=> 2-Methylmaleate + H2O (R03896, EC 4.2.1.35). Catalysed by 3-isopropylmalate/(R)-2-methylmalate dehydratase large subunit: LPB137_01115; 3-isopropylmalate/(R)-2-methylmalate dehydratase small subunit: LPB137_06510.
3. 2-Methylmaleate <=> D-erythro-3-Methylmalate. 2-Methylmaleate + H2O <=> D-erythro-3-Methylmalate (R03898, EC 4.2.1.35). Catalysed by 3-isopropylmalate/(R)-2-methylmalate dehydratase large subunit: LPB137_01115; 3-isopropylmalate/(R)-2-methylmalate dehydratase small subunit: LPB137_06510.
4. D-erythro-3-Methylmalate <=> 2-Oxobutanoate. 2-Oxobutanoate + CO2 + NADH + H+ <=> D-erythro-3-Methylmalate + NAD+ (R00994, EC 1.1.1.85). Catalysed by 3-isopropylmalate dehydrogenase: LPB137_06515.

[Reaction sequence 61 (genes listed for only part of it)]
1. Octanoyl-[acp] <=> [Lipoyl-carrier protein E2]-N6-octanoyl-L-lysine. Reaction R12427. No gene is listed for this step.
2. [Lipoyl-carrier protein E2]-N6-octanoyl-L-lysine <=> Enzyme N6-(dihydrolipoyl)lysine. [Lipoyl-carrier protein E2]-N6-octanoyl-L-lysine + [Fe-S] cluster scaffold protein carrying a [4Fe-4S]2+ cluster + 2 S-Adenosyl-L-methionine + 2 Reduced [2Fe-2S] ferredoxin + 8 H+ <=> Enzyme N6-(dihydrolipoyl)lysine + [Fe-S] cluster scaffold protein + 2 Hydrogen sulfide + 4 Fe2+ + 2 L-Methionine + 2 5'-Deoxyadenosine + 2 Oxidized [2Fe-2S] ferredoxin (R12423, EC 2.8.1.8). Catalysed by lipoyl synthase: LPB137_03925.
3. From the substrate of step 1: Octanoyl-[acp] <=> [Glycine cleavage system H]-N6-octanoyl-L-lysine. Octanoyl-[acp] + Glycine cleavage system H <=> [Glycine cleavage system H]-N6-octanoyl-L-lysine + Acyl-carrier protein (R12428, EC 2.3.1.181). Catalysed by lipoyl(octanoyl) transferase: LPB137_03930.
4. [Glycine cleavage system H]-N6-octanoyl-L-lysine <=> Dihydrolipoylprotein. [Glycine cleavage system H]-N6-octanoyl-L-lysine + [Fe-S] cluster scaffold protein carrying a [4Fe-4S]2+ cluster + 2 S-Adenosyl-L-methionine + 2 Reduced [2Fe-2S] ferredoxin + 8 H+ <=> Dihydrolipoylprotein + [Fe-S] cluster scaffold protein + 2 Hydrogen sulfide + 4 Fe2+ + 2 L-Methionine + 2 5'-Deoxyadenosine + 2 Oxidized [2Fe-2S] ferredoxin (R12424, EC 2.8.1.8). Catalysed by lipoyl synthase: LPB137_03925.

[Reaction sequence 62 (genes listed for only part of it)]
1. Hydroxyproline <=> cis-4-Hydroxy-D-proline (R03296, EC 5.1.1.8). Catalysed by 4-hydroxyproline epimerase: LPB137_02125.
2. cis-4-Hydroxy-D-proline <=> 1-Pyrroline-4-hydroxy-2-carboxylate. Reaction R11428. No gene is listed for this step.
3. 1-Pyrroline-4-hydroxy-2-carboxylate <=> 2,5-Dioxopentanoate. 1-Pyrroline-4-hydroxy-2-carboxylate + H2O <=> 2,5-Dioxopentanoate + Ammonia (R02280, EC 3.5.4.22). Catalysed by 1-pyrroline-4-hydroxy-2-carboxylate deaminase: LPB137_02110.
4. 2,5-Dioxopentanoate <=> 2-Oxoglutarate. 2,5-Dioxopentanoate + NADP+ + H2O <=> 2-Oxoglutarate + NADPH + H+ (R00264, EC 1.2.1.26). Catalysed by 2,5-dioxopentanoate dehydrogenase: LPB137_02115.

[Reaction sequence 63 (genes listed for only part of it)]
1. D-Fructose 6-phosphate <=> D-Mannose 6-phosphate. Reaction R00772. No gene is listed for this step.
2. D-Mannose 6-phosphate <=> D-Mannose 1-phosphate (R01818, EC 5.4.2.8). Catalysed by phosphomannomutase / phosphoglucomutase: LPB137_00115, LPB137_10340.
3. D-Mannose 1-phosphate <=> GDP-mannose. GTP + D-Mannose 1-phosphate <=> Diphosphate + GDP-mannose (R00885, EC 2.7.7.13). Catalysed by mannose-1-phosphate guanylyltransferase: LPB137_09915.
4. GDP-mannose <=> GDP-4-dehydro-6-deoxy-D-mannose. Reaction R00888 (LPB137_09910), as in step 1 of reaction sequence 41.
5. GDP-4-dehydro-6-deoxy-D-mannose <=> GDP-4-amino-4,6-dideoxy-alpha-D-mannose. Reaction R10460. No gene is listed for this step.

[Reaction sequence 64 (genes listed for only part of it)]
1. 3-Phospho-D-glycerate <=> 3-Phosphonooxypyruvate. 3-Phospho-D-glycerate + NAD+ <=> 3-Phosphonooxypyruvate + NADH + H+ (R01513, EC 1.1.1.95). Catalysed by D-3-phosphoglycerate dehydrogenase / 2-oxoglutarate reductase: LPB137_01940.
2. 3-Phosphonooxypyruvate <=> O-Phospho-L-serine. Reaction R04173. No gene is listed for this step.
3. O-Phospho-L-serine <=> L-Serine. O-Phospho-L-serine + H2O <=> L-Serine + Orthophosphate (R00582, EC 3.1.3.3). Catalysed by phosphoserine phosphatase: LPB137_12565.

[Reaction sequence 65 (genes listed for only part of it)]
1. L-Arginine <=> Agmatine. L-Arginine <=> Agmatine + CO2 (R00566, EC 4.1.1.19). Catalysed by arginine decarboxylase: LPB137_08910.
2. Agmatine <=> Putrescine. Agmatine + H2O <=> Putrescine + Urea (R01157, EC 3.5.3.11). Catalysed by agmatinase: LPB137_04915.
3. New starting compound: S-Adenosyl-L-methionine <=> S-Adenosylmethioninamine. Reaction R00178. No gene is listed for this step.
4. S-Adenosylmethioninamine + Putrescine <=> Spermidine. Reaction R01920. No gene is listed for this step.

[Reaction sequence 66 (genes listed for only part of it)]
1. alpha-D-Glucose <=> alpha-D-Glucose 6-phosphate. Reaction R01786 or R02189. No gene is listed for this step.
2. alpha-D-Glucose 6-phosphate <=> D-Glucose 1-phosphate. D-Glucose 1-phosphate <=> alpha-D-Glucose 6-phosphate (R00959, EC 5.4.2.2). Catalysed by phosphoglucomutase: LPB137_09740; phosphomannomutase / phosphoglucomutase: LPB137_00115, LPB137_10340.
3. D-Glucose 1-phosphate <=> UDP-glucose. UTP + D-Glucose 1-phosphate <=> Diphosphate + UDP-glucose (R00289, EC 2.7.7.9). Catalysed by UTP--glucose-1-phosphate uridylyltransferase: LPB137_09735, LPB137_10345.

[Reaction sequence 67 (genes listed for only part of it)]
1. GMP <=> Guanosine. GMP + H2O <=> Guanosine + Orthophosphate (R01227, EC 3.1.3.5). Catalysed by 5'-nucleotidase: LPB137_10640; 5'/3'-nucleotidase: LPB137_13635.
2. Guanosine <=> Guanine. Guanosine + Orthophosphate <=> Guanine + alpha-D-Ribose 1-phosphate (R02147, EC 2.4.2.1). Catalysed by purine-nucleoside/S-methyl-5'-thioadenosine phosphorylase / adenosine deaminase: LPB137_08090; purine/pyrimidine-nucleoside phosphorylase: LPB137_04445, LPB137_06485.
3. Guanine <=> Xanthine. Reaction R01676. No gene is listed for this step.
4. Xanthine <=> Urate. Reaction R02103 or R02107. No gene is listed for this step.

[Reaction sequence 68 (genes listed for only part of it)]
1. Sedoheptulose 7-phosphate <=> D-glycero-alpha-D-manno-Heptose 7-phosphate (R09769, EC 5.3.1.28). Catalysed by D-sedoheptulose 7-phosphate isomerase: LPB137_09830.
2. D-glycero-alpha-D-manno-Heptose 7-phosphate <=> D-glycero-alpha-D-manno-Heptose 1,7-bisphosphate. Reaction R09770. No gene is listed for this step.
3. D-glycero-alpha-D-manno-Heptose 1,7-bisphosphate <=> D-glycero-alpha-D-manno-Heptose 1-phosphate. D-glycero-alpha-D-manno-Heptose 1,7-bisphosphate + H2O <=> D-glycero-alpha-D-manno-Heptose 1-phosphate + Orthophosphate (R09771, EC 3.1.3.83). Catalysed by D-glycero-D-manno-heptose 1,7-bisphosphate phosphatase: LPB137_09815.
4. D-glycero-alpha-D-manno-Heptose 1-phosphate <=> GDP-D-glycero-alpha-D-manno-heptose. Reaction R09772. No gene is listed for this step.

[Reaction sequence 69 (genes listed for only part of it)]
1. UDP-N-acetyl-alpha-D-glucosamine <=> UDP-N-acetyl-2-amino-2-deoxy-D-glucuronate. UDP-N-acetyl-alpha-D-glucosamine + 2 NAD+ + H2O <=> UDP-N-acetyl-2-amino-2-deoxy-D-glucuronate + 2 NADH + 2 H+ (R00421, EC 1.1.1.136). Catalysed by UDP-N-acetyl-D-glucosamine/UDP-N-acetyl-D-galactosamine dehydrogenase: LPB137_09920.
2. UDP-N-acetyl-2-amino-2-deoxy-D-glucuronate <=> UDP-N-acetyl-D-galactosaminuronic acid. Reaction R08706. No gene is listed for this step.
3. From the substrate of step 1: UDP-N-acetyl-alpha-D-glucosamine <=> UDP-N-acetyl-D-galactosamine. Reaction R00418. No gene is listed for this step.
4. UDP-N-acetyl-D-galactosamine <=> UDP-N-acetyl-D-galactosaminuronic acid. UDP-N-acetyl-D-galactosamine + 2 NAD+ + H2O <=> UDP-N-acetyl-D-galactosaminuronic acid + 2 NADH + 2 H+ (R06894, EC 1.1.1.-). Catalysed by UDP-N-acetyl-D-glucosamine/UDP-N-acetyl-D-galactosamine dehydrogenase: LPB137_09920.

[Further reactions]
Propenoyl-CoA <=> Propanoyl-CoA. Propanoyl-CoA + NADP+ <=> Propenoyl-CoA + NADPH + H+ (R00919, EC 1.3.1.-). Catalysed by acrylyl-CoA reductase (NADPH): LPB137_00195.
L-erythro-3-Methylmalyl-CoA <=> 2-Methylfumaryl-CoA. L-erythro-3-Methylmalyl-CoA <=> 2-Methylfumaryl-CoA + H2O (R05076, EC 4.2.1.148). Catalysed by 2-methylfumaryl-CoA hydratase: LPB137_11165.
2-Hydroxymuconate <=> gamma-Oxalocrotonate (R03966, EC 5.3.2.6). Catalysed by 4-oxalocrotonate tautomerase: LPB137_09515.
4-Hydroxy-2-oxopentanoate <=> Pyruvate + Acetaldehyde. Acetaldehyde + Pyruvate <=> 4-Hydroxy-2-oxopentanoate (R00750, EC 4.1.3.39). Catalysed by 4-hydroxy 2-oxovalerate aldolase: LPB137_05825, LPB137_11870.
2-Hydroxy-5-methyl-cis,cis-muconate <=> 2-Oxo-5-methyl-cis-muconate (R05389, EC 5.3.2.6). Catalysed by 4-oxalocrotonate tautomerase: LPB137_09515.
Pyruvate <=> Oxaloacetate. ATP + Pyruvate + HCO3- <=> ADP + Orthophosphate + Oxaloacetate (R00344, EC 6.4.1.1). Catalysed by pyruvate carboxylase subunit B: LPB137_07315.
2-Oxoglutarate <=> L-Glutamate. L-Glutamate + NADP+ + H2O <=> 2-Oxoglutarate + Ammonia + NADPH + H+ (R00248, EC 1.4.1.13). Catalysed by glutamate synthase (NADPH) large chain: LPB137_09955; glutamate synthase (NADPH) small chain: LPB137_09950.
L-Glutamate <=> L-threo-3-Methylaspartate. L-threo-3-Methylaspartate <=> L-Glutamate (R00262, EC 5.4.99.1). Catalysed by methylaspartate mutase sigma subunit: LPB137_08455; methylaspartate mutase epsilon subunit: LPB137_08460.
D-Erythrose 4-phosphate + Glycerone phosphate <=> Sedoheptulose 1,7-bisphosphate. Sedoheptulose 1,7-bisphosphate <=> Glycerone phosphate + D-Erythrose 4-phosphate (R01829, EC 4.1.2.13). Catalysed by fructose-bisphosphate aldolase, class II: LPB137_02635.
L-Methionine <=> S-Adenosyl-L-methionine. Orthophosphate + Diphosphate + S-Adenosyl-L-methionine <=> ATP + L-Methionine + H2O (R00177, EC 2.5.1.6). Catalysed by S-adenosylmethionine synthetase: LPB137_03105.
5'-Methylthioadenosine <=> 5-Methylthio-D-ribose. 5'-Methylthioadenosine + H2O <=> Adenine + 5-Methylthio-D-ribose (R01401, EC 3.2.2.9). Catalysed by adenosylhomocysteine/aminodeoxyfutalosine nucleosidase: LPB137_10475.
5'-Methylthioadenosine <=> S-Methyl-5-thio-D-ribose 1-phosphate. 5'-Methylthioadenosine + Orthophosphate <=> Adenine + S-Methyl-5-thio-D-ribose 1-phosphate (R01402, EC 2.4.2.28). Catalysed by purine-nucleoside/S-methyl-5'-thioadenosine phosphorylase / adenosine deaminase: LPB137_08090.
Uroporphyrinogen III <=> Precorrin 2. 2 S-Adenosyl-L-methionine + Uroporphyrinogen III <=> 2 S-Adenosyl-L-homocysteine + Precorrin 2 (R03194, EC 2.1.1.107). Catalysed by uroporphyrin-III C-methyltransferase: LPB137_02470.
Sirohydrochlorin <=> Cobalt-sirohydrochlorin. Sirohydrochlorin + Cobalt ion <=> Cobalt-sirohydrochlorin + 2 H+ (R05807, EC 4.99.1.3). Catalysed by sirohydrochlorin cobaltochelatase: LPB137_01405.
Cobyrinate <=> Cob(II)yrinate a,c diamide. Cobyrinate + 2 L-Glutamine + 2 ATP + 2 H2O <=> Cob(II)yrinate a,c diamide + 2 L-Glutamate + 2 ADP + 2 Orthophosphate (R05815, EC 6.3.5.11). Catalysed by cobyrinic acid a,c-diamide synthase: LPB137_07940.
trans-Anhydromevalonate 5-phosphate <=> Isopentenyl phosphate. trans-Anhydromevalonate 5-phosphate <=> Isopentenyl phosphate + CO2 (R12895, EC 4.1.1.126). Catalysed by flavin prenyltransferase: LPB137_08890.
Phosphoenolpyruvate <=> Pyruvate. ATP + Pyruvate <=> ADP + Phosphoenolpyruvate (R00200, EC 2.7.1.40). Catalysed by pyruvate kinase: LPB137_07255, LPB137_12360.
L-Lysine <=> D-Lysine (R00460, EC 5.1.1.10). Catalysed by amino-acid racemase: LPB137_06780.
L-2-Aminoadipate <=> 2-Oxoadipate. L-2-Aminoadipate + 2-Oxoglutarate <=> 2-Oxoadipate + L-Glutamate (R01939, EC 2.6.1.39). Catalysed by 2-aminoadipate transaminase: LPB137_09675.
Hydrogenobyrinate <=> Hydrogenobyrinate a,c diamide. Hydrogenobyrinate + 2 L-Glutamine + 2 ATP + 2 H2O <=> Hydrogenobyrinate a,c diamide + 2 Orthophosphate + 2 L-Glutamate + 2 ADP (R05224, EC 6.3.5.9). Catalysed by cobyrinic acid a,c-diamide synthase: LPB137_07940.
Glycine <=> L-Serine. 5,10-Methylenetetrahydrofolate + Glycine + H2O <=> Tetrahydrofolate + L-Serine (R00945, EC 2.1.2.1). Catalysed by glycine hydroxymethyltransferase: glyA (LPB137_00160), glyA (LPB137_04280).
D-Glycerate <=> 2-Phospho-D-glycerate. D-Glycerate + ATP <=> 2-Phospho-D-glycerate + ADP (R08572, EC 2.7.1.165). Catalysed by glycerate 2-kinase: LPB137_09720.
2-Phosphoglycolate <=> Glycolate. 2-Phosphoglycolate + H2O <=> Glycolate + Orthophosphate (R01334, EC 3.1.3.18). Catalysed by phosphoglycolate phosphatase: LPB137_01030, LPB137_07980, LPB137_13800.
Glycolate + Oxygen <=> Glyoxylate + Hydrogen peroxide (R00475, EC 1.1.3.15). Catalysed by glycolate dehydrogenase FAD-linked subunit: LPB137_10275; glycolate dehydrogenase iron-sulfur subunit: LPB137_07060.
Glyoxylate + L-Glutamate <=> 2-Oxoglutarate + Glycine. Glycine + 2-Oxoglutarate <=> Glyoxylate + L-Glutamate (R00372, EC 2.6.1.-). Catalysed by 2-aminoadipate transaminase: LPB137_09675.
Glyoxylate <=> Glycine. L-Alanine + Glyoxylate <=> Pyruvate + Glycine (R00369, EC 2.6.1.-). Catalysed by 2-aminoadipate transaminase: LPB137_09675.
Glycine <=> Ammonia. Glycine + Tetrahydrofolate + NAD+ <=> 5,10-Methylenetetrahydrofolate + Ammonia + CO2 + NADH + H+ (R01221, EC 1.4.1.27). Catalysed by dihydrolipoyl dehydrogenase: LPB137_03945.
Uridine <=> alpha-D-Ribose 1-phosphate. Uridine + Orthophosphate <=> Uracil + alpha-D-Ribose 1-phosphate (R01876, EC 2.4.2.2). Catalysed by purine/pyrimidine-nucleoside phosphorylase: LPB137_04445, LPB137_06485.
D-Ribulose 1-phosphate <=> Glycerone phosphate. D-Ribulose 1-phosphate <=> Glycerone phosphate + Glycolaldehyde (R12696, EC 4.1.2.17). Catalysed by L-fuculose-phosphate aldolase: LPB137_08520.
Demethylmenaquinol <=> Menaquinol. Demethylmenaquinol + S-Adenosyl-L-methionine <=> Menaquinol + S-Adenosyl-L-homocysteine (R09736, EC 2.1.1.163). Catalysed by demethylmenaquinone methyltransferase / 2-methoxy-6-polyprenyl-1,4-benzoquinol methylase: LPB137_03015.
4-Hydroxybenzoate + all-trans-Polyprenyl diphosphate <=> 4-Hydroxy-3-polyprenylbenzoate. all-trans-Polyprenyl diphosphate + 4-Hydroxybenzoate <=> 4-Hydroxy-3-polyprenylbenzoate + Diphosphate (R05000, EC 2.5.1.39). Catalysed by 4-hydroxybenzoate polyprenyltransferase: LPB137_00500.
4-Hydroxy-3-polyprenylbenzoate <=> 2-Polyprenylphenol. 2-Polyprenylphenol + CO2 <=> 4-Hydroxy-3-polyprenylbenzoate (R04985, EC 4.1.1.98). Catalysed by 4-hydroxy-3-polyprenylbenzoate decarboxylase: LPB137_11935; flavin prenyltransferase: LPB137_08890.
2-Methoxy-6-all-trans-polyprenyl-1,4-benzoquinol <=> 5-Methoxy-2-methyl-3-(all-trans-polyprenyl)benzene-1,4-diol. S-Adenosyl-L-methionine + 2-Methoxy-6-all-trans-polyprenyl-1,4-benzoquinol <=> S-Adenosyl-L-homocysteine + 5-Methoxy-2-methyl-3-(all-trans-polyprenyl)benzene-1,4-diol (R09737, EC 2.1.1.201). Catalysed by demethylmenaquinone methyltransferase / 2-methoxy-6-polyprenyl-1,4-benzoquinol methylase: LPB137_03015.
Coproporphyrin III <=> Fe-coproporphyrin III. Fe-coproporphyrin III + 2 H+ <=> Coproporphyrin III + Fe2+ (R11329, EC 4.99.1.9). Catalysed by protoporphyrin/coproporphyrin ferrochelatase: LPB137_01460, LPB137_03540.
L-Leucine <=> 4-Methyl-2-oxopentanoate. L-Leucine + 2-Oxoglutarate <=> 4-Methyl-2-oxopentanoate + L-Glutamate (R01090, EC 2.6.1.42). Catalysed by branched-chain amino acid aminotransferase: LPB137_00840.
Oxaloacetate <=> L-Aspartate. L-Aspartate + 2-Oxoglutarate <=> Oxaloacetate + L-Glutamate (R00355, EC 2.6.1.1). Catalysed by aspartate aminotransferase: LPB137_09305.
Anthraniloyl-CoA <=> 2-Methylquinolin-4-ol. Anthraniloyl-CoA + 2 Malonyl-CoA <=> 2-Methylquinolin-4-ol + 3 CO2 + 3 CoA (R12049, EC 2.3.1.-). Catalysed by acyl carrier protein: LPB137_01985.
Indoleglycerol phosphate <=> Indole. Indoleglycerol phosphate <=> Indole + D-Glyceraldehyde 3-phosphate (R02340, EC 4.2.1.20). Catalysed by tryptophan synthase alpha chain: LPB137_11075; tryptophan synthase beta chain: LPB137_04320, LPB137_06955.
Acetate <=> Acetyl-CoA. ATP + Acetate + CoA <=> AMP + Diphosphate + Acetyl-CoA (R00235, EC 6.2.1.1). Catalysed by acetyl-CoA synthetase: LPB137_11160.
D-Glyceraldehyde 3-phosphate <=> 3-Phospho-D-glycerate. D-Glyceraldehyde 3-phosphate + NADP+ + H2O <=> 3-Phospho-D-glycerate + NADPH + H+ (R01058, EC 1.2.1.9). Catalysed by glyceraldehyde-3-phosphate dehydrogenase (NADP+): LPB137_07250.
L-Threonine <=> 2-Oxobutanoate. L-Threonine <=> 2-Oxobutanoate + Ammonia (R00996, EC 4.3.1.19). Catalysed by threonine dehydratase: LPB137_02060.
S-Adenosyl-L-homocysteine <=> S-Ribosyl-L-homocysteine. S-Adenosyl-L-homocysteine + H2O <=> S-Ribosyl-L-homocysteine + Adenine (R00194, EC 3.2.2.9). Catalysed by adenosylhomocysteine/aminodeoxyfutalosine nucleosidase: LPB137_10475.
S-Ribosyl-L-homocysteine <=> L-Homocysteine. S-Ribosyl-L-homocysteine <=> (S)-4,5-Dihydroxypentane-2,3-dione + L-Homocysteine (R01291, EC 4.4.1.21). Catalysed by S-ribosylhomocysteine lyase: LPB137_00960.
7,8-Dihydroneopterin 3'-triphosphate <=> 6-Pyruvoyltetrahydropterin. 7,8-Dihydroneopterin 3'-triphosphate <=> 6-Pyruvoyltetrahydropterin + Triphosphate (R04286, EC 4.2.3.12). Catalysed by 6-pyruvoyltetrahydropterin/6-carboxytetrahydropterin synthase: LPB137_02000.
6-Amino-6-deoxyfutalosine <=> Futalosine. 6-Amino-6-deoxyfutalosine + H2O <=> Futalosine + Ammonia (R10695, EC 3.5.4.40). Catalysed by aminodeoxyfutalosine deaminase: LPB137_03265.
Ammonia <=> L-Glutamine. ATP + L-Glutamate + Ammonia <=> ADP + Orthophosphate + L-Glutamine (R00253, EC 6.3.1.2). Catalysed by glutamine synthetase: LPB137_11700.
(2R)-3-Sulfolactate <=> 3-Sulfopyruvate. (2R)-3-Sulfolactate + NAD+ <=> 3-Sulfopyruvate + NADH + H+ (R07136, EC 1.1.1.37). Catalysed by malate dehydrogenase: LPB137_03920.
L-Arginine <=> L-Ornithine + Urea. L-Arginine + H2O <=> L-Ornithine + Urea (R00551, EC 3.5.3.1). Catalysed by arginase: LPB137_02240.
O-Phospho-L-homoserine <=> L-Threonine. O-Phospho-L-homoserine + H2O <=> L-Threonine + Orthophosphate (R01466, EC 4.2.3.1). Catalysed by threonine synthase: LPB137_02040.
1-Dephospho-KDO2-lipid A <=> 1-PEtN-KDO2-lipid A. Phosphatidylethanolamine + 1-Dephospho-KDO2-lipid A <=> Diacylglycerol + 1-PEtN-KDO2-lipid A (R12202, EC 2.7.8.43). Catalysed by lipid A ethanolaminephosphotransferase: LPB137_07745.
4'-Dephosphorylated 1-PEtN-KDO-lipid A <=> H. pylori KDO-lipid A. 4'-Dephosphorylated 1-PEtN-KDO-lipid A + H2O <=> H. pylori KDO-lipid A + (R)-3-(Tetradecanoyloxy)hexadecanoic acid (R12204, EC 3.1.1.-). Catalysed by lipid A 3-O-deacylase: LPB137_09405.
L-Serine <=> Pyruvate. L-Serine <=> Pyruvate + Ammonia (R00220, EC 4.3.1.19). Catalysed by threonine dehydratase: LPB137_02060.
8-Amino-7-(carboxyamino)nonanoate <=> Dethiobiotin. 8-Amino-7-(carboxyamino)nonanoate + ATP <=> Dethiobiotin + ADP + Orthophosphate (R12934, EC 6.3.3.3). Catalysed by dethiobiotin synthetase: LPB137_11150.
UDP-2-acetamido-3-amino-2,3-dideoxy-alpha-D-glucuronate <=> UDP-2,3-diacetamido-2,3-dideoxy-alpha-D-glucuronate. Acetyl-CoA + UDP-2-acetamido-3-amino-2,3-dideoxy-alpha-D-glucuronate <=> CoA + UDP-2,3-diacetamido-2,3-dideoxy-alpha-D-glucuronate (R10100, EC 2.3.1.201). Catalysed by UDP-2-acetamido-3-amino-2,3-dideoxy-glucuronate N-acetyltransferase: LPB137_09865.
Decaprenol phosphate + UDP-N-acetyl-D-glucosamine <=> GlcNAc-pyrophosphoryldecaprenol. UDP-N-acetyl-D-glucosamine + Decaprenol phosphate <=> UMP + GlcNAc-pyrophosphoryldecaprenol (R12075, EC 2.7.8.35). Catalysed by UDP-GlcNAc:undecaprenyl-phosphate/decaprenyl-phosphate GlcNAc-1-phosphate transferase: LPB137_10330.
1D-myo-Inositol 3-phosphate <=> myo-Inositol. 1D-myo-Inositol 3-phosphate + H2O <=> myo-Inositol + Orthophosphate (R01187, EC 3.1.3.25). Catalysed by myo-inositol-1(or 4)-monophosphatase: LPB137_03095, LPB137_09945.
(S)-Malate <=> Pyruvate + CO2. (S)-Malate + NADP+ <=> Pyruvate + CO2 + NADPH + H+ (R00216, EC 1.1.1.40). Catalysed by malate dehydrogenase (oxaloacetate-decarboxylating)(NADP+): LPB137_08085.

This pathway is Metabolic pathways - Poseidonibacter parvus.
KEGG pathway alp01100
